# Biosynthesis of amino acids - Rickettsia prowazekii Katsinyian
KEGG pathway rps01230
Organism: Rickettsia prowazekii Katsinyian (Prokaryotes > Bacteria > Alphaproteobacteria > Rickettsia)
The steps and any description are KEGG's general ones. This genome's genes are matched to them by orthology.
Class: Pathway map

Citrate cycle, first carbon oxidation, oxaloacetate => 2-oxoglutarate (module M00010, complete in this genome):
1. Oxaloacetate + Acetyl-CoA => Citrate. Citrate + CoA <=> Acetyl-CoA + H2O + Oxaloacetate (R00351, EC 2.3.3.1). Catalysed by citrate synthase: gltA (M9Y_04095).
2. Citrate => Isocitrate. Citrate <=> cis-Aconitate + H2O (R01325, EC 4.2.1.3). Catalysed by aconitate hydratase A / 2-methylisocitrate dehydratase: M9Y_03875. Then: Isocitrate <=> cis-Aconitate + H2O (R01900, EC 4.2.1.3). Catalysed by aconitate hydratase A / 2-methylisocitrate dehydratase: M9Y_03875. Alternatively: Citrate <=> Isocitrate (R01324, EC 4.2.1.3). Catalysed by aconitate hydratase A / 2-methylisocitrate dehydratase: M9Y_03875.
3. Isocitrate => 2-Oxoglutarate. Isocitrate + NADP+ <=> Oxalosuccinate + NADPH + H+ (R01899, EC 1.1.1.42). Catalysed by isocitrate dehydrogenase: M9Y_01295. Then: Oxalosuccinate <=> 2-Oxoglutarate + CO2 (R00268, EC 1.1.1.42). Catalysed by isocitrate dehydrogenase: M9Y_01295. Alternatively: Isocitrate + NADP+ <=> 2-Oxoglutarate + CO2 + NADPH + H+ (R00267, EC 1.1.1.42). Catalysed by isocitrate dehydrogenase: M9Y_01295.

Lysine biosynthesis, succinyl-DAP pathway, aspartate => lysine (module M00016, partly present):
1. L-Aspartate => 4-Phospho-L-aspartate. ATP + L-Aspartate <=> ADP + 4-Phospho-L-aspartate (R00480, EC 2.7.2.4). Catalysed by aspartate kinase: M9Y_03650.
2. 4-Phospho-L-aspartate => L-Aspartate 4-semialdehyde. L-Aspartate 4-semialdehyde + Orthophosphate + NADP+ <=> 4-Phospho-L-aspartate + NADPH + H+ (R02291, EC 1.2.1.11). Catalysed by aspartate-semialdehyde dehydrogenase: M9Y_01545.
3. L-Aspartate 4-semialdehyde => (2S,4S)-4-Hydroxy-2,3,4,5-tetrahydrodipicolinate. L-Aspartate 4-semialdehyde + Pyruvate <=> (2S,4S)-4-Hydroxy-2,3,4,5-tetrahydrodipicolinate + H2O (R10147, EC 4.3.3.7). Catalysed by 4-hydroxy-tetrahydrodipicolinate synthase: M9Y_02090.
4. (2S,4S)-4-Hydroxy-2,3,4,5-tetrahydrodipicolinate => 2,3,4,5-Tetrahydrodipicolinate. 2,3,4,5-Tetrahydrodipicolinate + NAD+ + H2O <=> (2S,4S)-4-Hydroxy-2,3,4,5-tetrahydrodipicolinate + NADH + H+ (R04198, EC 1.17.1.8). Catalysed by 4-hydroxy-tetrahydrodipicolinate reductase: M9Y_00715. Alternatively: 2,3,4,5-Tetrahydrodipicolinate + NADP+ + H2O <=> (2S,4S)-4-Hydroxy-2,3,4,5-tetrahydrodipicolinate + NADPH + H+ (R04199, EC 1.17.1.8). Catalysed by 4-hydroxy-tetrahydrodipicolinate reductase: M9Y_00715.
5. 2,3,4,5-Tetrahydrodipicolinate => N-Succinyl-2-L-amino-6-oxoheptanedioate. Succinyl-CoA + 2,3,4,5-Tetrahydrodipicolinate + H2O <=> CoA + N-Succinyl-2-L-amino-6-oxoheptanedioate (R04365, EC 2.3.1.117). Catalysed by 2,3,4,5-tetrahydropyridine-2,6-dicarboxylate N-succinyltransferase: dapD (M9Y_00955).
6. N-Succinyl-2-L-amino-6-oxoheptanedioate => N-Succinyl-LL-2,6-diaminoheptanedioate. Reaction R04475. No gene is listed for this step.
7. N-Succinyl-LL-2,6-diaminoheptanedioate => LL-2,6-Diaminoheptanedioate. N-Succinyl-LL-2,6-diaminoheptanedioate + H2O <=> Succinate + LL-2,6-Diaminoheptanedioate (R02734, EC 3.5.1.18). Catalysed by succinyl-diaminopimelate desuccinylase: M9Y_04240.
8. LL-2,6-Diaminoheptanedioate <=> meso-2,6-Diaminoheptanedioate (R02735, EC 5.1.1.7). Catalysed by diaminopimelate epimerase: dapF (M9Y_02020).
9. meso-2,6-Diaminoheptanedioate => L-Lysine. Reaction R00451. No gene is listed for this step.

Further reactions:
- 3-Methyl-2-oxobutanoic acid <=> L-Valine. L-Valine + 2-Oxoglutarate <=> 3-Methyl-2-oxobutanoic acid + L-Glutamate (R01214, EC 2.6.1.42). Catalysed by branched-chain amino acid aminotransferase: M9Y_02085.
- (S)-3-Methyl-2-oxopentanoic acid <=> L-Isoleucine. L-Isoleucine + 2-Oxoglutarate <=> (S)-3-Methyl-2-oxopentanoic acid + L-Glutamate (R02199, EC 2.6.1.42). Catalysed by branched-chain amino acid aminotransferase: M9Y_02085.
- L-Methionine => S-Adenosyl-L-methionine. Orthophosphate + Diphosphate + S-Adenosyl-L-methionine <=> ATP + L-Methionine + H2O (R00177, EC 2.5.1.6). Catalysed by S-adenosylmethionine synthetase: M9Y_03770.
- D-Ribulose 5-phosphate <=> D-Ribose 5-phosphate. D-Ribose 5-phosphate <=> D-Ribulose 5-phosphate (R01056, EC 5.3.1.6). Catalysed by ribose 5-phosphate isomerase B: M9Y_01460.
- Phenylpyruvate => L-Phenylalanine. L-Phenylalanine + 2-Oxoglutarate <=> Phenylpyruvate + L-Glutamate (R00694, EC 2.6.1.1). Catalysed by aspartate aminotransferase: M9Y_00430.
- 3-(4-Hydroxyphenyl)pyruvate => L-Tyrosine. L-Tyrosine + 2-Oxoglutarate <=> 3-(4-Hydroxyphenyl)pyruvate + L-Glutamate (R00734, EC 2.6.1.1). Catalysed by aspartate aminotransferase: M9Y_00430.
- L-Aspartate <=> Oxaloacetate. L-Aspartate + 2-Oxoglutarate <=> Oxaloacetate + L-Glutamate (R00355, EC 2.6.1.1). Catalysed by aspartate aminotransferase: M9Y_00430.
- L-Glutamate => L-Glutamine. ATP + L-Glutamate + Ammonia <=> ADP + Orthophosphate + L-Glutamine (R00253, EC 6.3.1.2). Catalysed by glutamine synthetase: M9Y_02400.
- Glycine <=> L-Serine. 5,10-Methylenetetrahydrofolate + Glycine + H2O <=> Tetrahydrofolate + L-Serine (R00945, EC 2.1.2.1). Catalysed by glycine hydroxymethyltransferase: glyA (M9Y_03600).
- L-Leucine <=> 4-Methyl-2-oxopentanoate. L-Leucine + 2-Oxoglutarate <=> 4-Methyl-2-oxopentanoate + L-Glutamate (R01090, EC 2.6.1.42). Catalysed by branched-chain amino acid aminotransferase: M9Y_02085.

Modules complete in this genome:
- Citrate cycle, first carbon oxidation, oxaloacetate => 2-oxoglutarate (M00010)
